Pathway: Biosynthesis of nucleotide sugars - Sphingomonas sp. J315
KEGG pathway spjn01250
Organism: Sphingomonas sp. J315 (Prokaryotes > Bacteria > Alphaproteobacteria > Sphingomonas)
Genes are placed on KEGG's reference pathway by orthology. The organism may not use every step.
Only part of this genome's gene assignments is listed here.
Class: Pathway map

Reactions:
- UDP-glucose <=> UDP-alpha-D-galactose (R00291, EC 5.1.3.2). Catalysed by UDP-glucose 4-epimerase: galE (LRS08_03825).
